P3_B1 (Mvgnu/glyclact): Phosphonate and phosphate metabolism
Organism: an organism or community that the file does not name
4 reactions and 1 gene.
The model file names no subsystems; reactions are grouped by the subsystem or pathway that their identifiers have in BiGG, VMH, KEGG or MetaCyc, so a group may be only a fragment of its pathway.

reaction | equation | compartment | EC | gene rule | PMID
PPPM | 3 H+ + Phosphoenolpyruvate ⇌ 3-Phosphonopyruvate | cytosol | - | - | -
P3PCL | 3-Phosphonopyruvate ⇌ Phosphonoacetaldehyde + CO2 + 2 H+ | cytosol | - | - | -
PHHL2 | Phosphonoacetaldehyde + H2O + H+ + NAD+ → NADH + Phosphonoacetate | cytosol | - | - | -
PHHL | H2O + Phosphonoacetate ⇌ Acetate + 3 H+ + Phosphate | cytosol | - | HABNMBOG_02071 | -